One subsystem of Path2Models BMID000000142205, a genome-scale metabolic model of Chlamydia trachomatis L2b/795: 7 reactions and 5 genes.
The model assigns no subsystems; reactions are grouped by the KEGG pathway of their KEGG reaction, so a group may be only a fragment of its pathway. Arrows are two-way because the pipeline did not curate directions.

1. ATP:dephospho-CoA 3'-phosphotransferase, EC 2.7.1.24
   H(+) + CoA + ADP ⇌ ATP + 3'-dephospho-CoA(2-)  (intracellular)
   Genes: L2B795_00517 or MetaCyc_GJU4_522_MONOMER

2. ATP:pantetheine-4'-phosphate adenylyltransferase, EC 2.7.7.3
   H(+) + ATP + D-pantetheine 4'-phosphate ⇌ diphosphate(3-) + 3'-dephospho-CoA(2-)  (intracellular)
   Genes: MetaCyc_GJU4_522_MONOMER

3. (R)-4'-Phosphopantothenate:L-cysteine ligase, EC 6.3.2.5
   (R)-4'-phosphopantothenate + L-cysteine zwitterion + CTP(3-) ⇌ H(+) + diphosphate(3-) + CMP + N-[(R)-4-phosphonatopantothenoyl]-L-cysteinate  (intracellular)

4. N-[(R)-4'-Phosphopantothenoyl]-L-cysteine carboxy-lyase, EC 4.1.1.36
   H(+) + N-[(R)-4-phosphonatopantothenoyl]-L-cysteinate ⇌ CO(2) + D-pantetheine 4'-phosphate  (intracellular)

5. [Acyl-carrier-protein] 4'-pantetheine-phosphohydrolase, EC 3.1.4.14
   H2O + holo-[acyl-carrier protein] ⇌ apo-[acyl-carrier protein] + D-pantetheine 4'-phosphate  (intracellular)

6. CoA:apo-[acyl-carrier-protein] pantetheinephosphotransferase, EC 2.7.8.-, 2.7.8.7
   CoA + apo-[acyl-carrier protein] ⇌ adenosine 3',5'-bisphosphate + holo-[acyl-carrier protein]  (intracellular)
   Genes: L2B795_00101 or MetaCyc_GJU4_104_MONOMER

7. L-Valine:2-oxoglutarate aminotransferase, EC 2.6.1.42, 2.6.1.6
   3-methyl-2-oxobutanoate + L-glutamate ⇌ L-valine zwitterion + 2-oxoglutarate  (intracellular)
   Genes: L2B795_00821

Genes: L2B795_00517, MetaCyc_GJU4_522_MONOMER, L2B795_00101, MetaCyc_GJU4_104_MONOMER, L2B795_00821

Subsystem: Pantothenate and CoA biosynthesis